One subsystem of AGORA2 Staphylococcus aureus subsp aureus 06BA18369, a genome-scale metabolic model of Staphylococcus aureus subsp aureus 06BA18369, version 2.01: 14 reactions and 13 genes.

reaction | equation | compartment | EC | gene rule | PMID
3,4-Dihydroxy-2-butanone-4-phosphate synthase | D-ribulose 5-phosphate(2-) → 3,4-dihydroxy-2-butanone 4-phosphate + Formate + H+ | cytosol | 4.1.99.12 | 1216363.3.1765_6.peg | -
riboflavin synthase | 4-(1-D-Ribitylamino)-5-aminouracil + 3,4-dihydroxy-2-butanone 4-phosphate → 6,7-Dimethyl-8-(1-D-ribityl)lumazine + 2 H2O + phosphate | cytosol | 2.5.1.9 | 1216363.3.1764_8.peg | -
riboflavin synthase | 2 6,7-Dimethyl-8-(1-D-ribityl)lumazine → 4-(1-D-Ribitylamino)-5-aminouracil + Riboflavin | cytosol | 2.5.1.9 | 1216363.3.1766_10.peg | -
Riboflavin Kinase | ATP + Riboflavin → ADP + FMN + H+ | cytosol | 2.7.1.26 | 1216363.3.1278_19_17.peg | -
FMN Adenylyltransferase | ATP + FMN + H+ → FAD + Diphosphate | cytosol | 2.7.7.2 | 1216363.3.1278_19_17.peg | -
FMN reductase | FMN + H+ + NADH → Reduced FMN + NAD+ | cytosol | 1.5.1.29 | B318_RS0102120 | -
diaminohydroxyphosphoribosylaminopryrimidine deaminase (25drapp) | 2,5-Diamino-6-(ribosylamino)-4-(3H)-pyrimidinone 5-phosphate + H2O + H+ → 5-Amino-6-(5-phosphoribosylamino)uracil + Ammonium | cytosol | 3.5.4.26 | 1216363.3.1767_2_5.peg | -
5-amino-6-(5-phosphoribosylamino)uracil reductase | 5-Amino-6-(5-phosphoribosylamino)uracil + H+ + NADPH → 5-Amino-6-(5-phosphoribitylamino)uracil + NADP+ | cytosol | 1.1.1.193 | 1216363.3.1767_2_5.peg | -
pyrimidine phosphatase | 5-Amino-6-(5-phosphoribitylamino)uracil + H2O → 4-(1-D-Ribitylamino)-5-aminouracil + phosphate | cytosol | 3.1.3.- | 1216363.3.957.peg | -
Ferroxidase | 4 Fe2+ + 4 H+ + O2 → 4 Fe3+ + 2 H2O | cytosol | 1.16.3.1 | B318_RS0111645 | -
GTP cyclohydrolase II | GTP + 3 H2O → 2,5-Diamino-6-hydroxy-4-(5-phosphoribosylamino)-pyrimidine + Formate + 2 H+ + Diphosphate | cytosol | 3.5.4.25 | 1216363.3.1765_6.peg | -
diaminohydroxyphosphoribosylaminopyrimidine deaminase | 2,5-Diamino-6-hydroxy-4-(5-phosphoribosylamino)-pyrimidine + H2O + H+ → 5-Amino-6-(5-phosphoribosylamino)uracil + Ammonium | cytosol | 3.5.4.26 | B318_RS0109530 and B318_RS0109530 | -
GTP diphosphokinase | ATP + GTP → AMP + Guanosine 3-diphosphate 5-triphosphate + H+ | cytosol | 2.7.6.5 | B318_RS0108840 or (B318_RS0105330 or B318_RS0113635) | -
5-Nucleotidase (dTMP) | H2O + NMN → phosphate + N-Ribosylnicotinamide | cytosol | 3.1.3.35, 3.1.3.5, 3.1.3.89 | B318_RS0100550 | -

Subsystem: Vitamin B2 metabolism